# De Novo Triacylglycerol Biosynthesis TG(20:0/13:0/i-22:0) (SMP0105411, PW106452)

Organism: Rattus norvegicus
Category: Metabolic

## Description
A triglyceride (TG, triacylglycerol, TAG, or triacylglyceride) is an ester derived from glycerol and three fatty acids. Triglycerides are the main constituents of body fat in humans and other animals, as well as vegetable fat. They are also present in the blood to enable the bidirectional transference of adipose fat and blood glucose from the liver, and are a major component of human skin oils (Wikipedia). De novo biosynthesis of triglycerides is also known as the phosphatidic acid pathway, and it is mainly associated with the liver and adipose tissue. All membrane-localized enzymes are coloured dark green in the image. First, dihydroxyacetone phosphate (or glycerone phosphate) from glycolysis is used by the cytosolic enzyme glycerol-3-phosphate dehydrogenase [NAD(+)] to synthesize sn-glycerol 3-phosphate. Second, the mitochondrial outer membrane enzyme glycerol-3-phosphate acyltransferase esterifies an acyl-group to the sn-1 position of sn-glycerol 3-phosphate to form 1-acyl-sn-glycerol 3-phosphate (lysophosphatidic acid or LPA). The next three steps are localized to the endoplasmic reticulum membrane. The enzyme 1-acyl-sn-glycerol-3-phosphate acyltransferase converts LPA into phosphatidic acid (1,2-diacyl-sn-glycerol 3-phosphate) by esterifying an acyl-group to the sn-2 position of the glycerol backbone. Next, magnesium-dependent phosphatidate phosphatase catalyzes the conversion of phosphatidic acid into diacylglycerol. Last, the enzyme diacylglycerol O-acyltransferase synthesizes triacylglycerol from diacylglycerol and a fatty acyl-CoA.

## Reactions and transport
1. NADH + Dihydroxyacetone phosphate + Hydrogen Ion => NAD + Glycerol 3-phosphate; catalyst: Glycerol-3-phosphate dehydrogenase [NAD(+)], cytoplasmic (Gpd1l)
2. Eicosanoyl-CoA + Glycerol 3-phosphate => Coenzyme A + LPA(20:0/0:0); catalyst: Glycerol-3-phosphate acyltransferase 2, mitochondrial (Gpat2)
3. Transport: LPA(20:0/0:0) [Mitochondrial Outer Membrane] => LPA(20:0/0:0) [Endoplasmic Reticulum Membrane]
4. LPA(20:0/0:0) + Tridecanoyl-CoA => Coenzyme A + PA(20:0/13:0); catalyst: 1-acylglycerol-3-phosphate O-acyltransferase 1
5. Water + PA(20:0/13:0) => Phosphate + DG(20:0/13:0/0:0); catalyst: Lipin 2
6. Isodocosanoyl-CoA + DG(20:0/13:0/0:0) => Coenzyme A + TG(20:0/13:0/i-22:0); catalyst: Diacylglycerol O-acyltransferase (Dgat1)

## Linked pathways
Glycolysis via Dihydroxyacetone phosphate

## Proteins
Glycerol-3-phosphate dehydrogenase [NAD(+)] (Gpd1l, D3ZAP9); Glycerol-3-phosphate acyltransferase 2, mitochondrial (Gpat2, D3ZI76); 1-acylglycerol-3-phosphate O-acyltransferase 1; Lipin 2; Diacylglycerol O-acyltransferase 1 (Dgat1, Q9ERM3)

## Metabolites
Coenzyme A; DG(20:0/13:0/0:0); Dihydroxyacetone phosphate; Eicosanoyl-CoA; Glycerol 3-phosphate; Hydrogen Ion; Isodocosanoyl-CoA; LPA(20:0/0:0); NAD; NADH; PA(20:0/13:0); Phosphate; TG(20:0/13:0/i-22:0); Tridecanoyl-CoA; Water